A KEGG organism pathway
Organism: Mycoplasmoides gallisepticum NC08_2008.031-4-3P (Prokaryotes > Bacteria > Mycoplasmatota > Mycoplasmoides)
Derived from the reference map by orthology, which does not show that the pathway is active here.

Genes:
ribF_trmU (HFMG08NCA_0898): Trifunctional protein RibF/TrmU (FAD synthetase, Riboflavin kinase, tRNA-specific 2-thiouridylase) [K00566; EC 2.8.1.13]
thiI (HFMG08NCA_3687): Thiamine biosynthesis protein ThiI [K03151; EC 2.8.1.4]

Name of this pathway: Sulfur relay system - Mycoplasmoides gallisepticum NC08_2008.031-4-3P
KEGG pathway mgan04122
Class: Genetic Information Processing > Folding, sorting and degradation
